One subsystem of Path2Models BMID000000142528, a genome-scale metabolic model of Streptococcus suis (strain JS14): 5 reactions and 5 genes.
The model assigns no subsystems; reactions are grouped by the KEGG pathway of their KEGG reaction, so a group may be only a fragment of its pathway. Arrows are two-way because the pipeline did not curate directions.

1. R07764, EC 4.2.1.134
   H2O + (2E)-Octadecenoyl-[acp] <-> 3-Hydroxyoctadecanoyl-[acp]  (intracellular)
   Genes: SSUJS14_1759

2. R07763, EC 1.1.1.100
   H(+) + 3-Oxostearoyl-[acp] + NADPH <-> 3-Hydroxyoctadecanoyl-[acp] + NADP(+)  (intracellular)
   Genes: SSUJS14_1554 or SSUJS14_1762

3. R07759, EC 1.1.1.-, 1.1.1.211, 1.1.1.330
   H(+) + 3-oxooctadecanoyl-CoA(4-) + NADPH <-> 3-hydroxyoctadecanoyl-CoA(4-) + NADP(+)  (intracellular)
   Genes: SSUJS14_1554 or SSUJS14_1762

4. R07762, EC 2.3.1.179, 2.3.1.199, 2.3.1.41
   CO(2) + 3-Oxostearoyl-[acp] + holo-[acyl-carrier protein] <-> carboxyacetyl-[acyl-carrier protein] + palmitoyl-[acyl-carrier protein]  (intracellular)
   Genes: SSUJS14_1761

5. R07765, EC 1.3.1.93
   H(+) + NADH(2-) + (2E)-Octadecenoyl-[acp] <-> Octadecanoyl-[acyl-carrier protein] + NAD(+)  (intracellular)
   Genes: SSUJS14_1764

Genes: SSUJS14_1759, SSUJS14_1761, SSUJS14_1554, SSUJS14_1762, SSUJS14_1764

Subsystem: Biosynthesis of unsaturated fatty acids